120959.22 (emmamglass/ProbioticsAndWomensHealth): Fatty Acid Degradation
Organism: Mycobacterium kubicae
12 reactions and 136 genes.
The model file names no subsystems; reactions are grouped by the subsystem or pathway that their identifiers have in BiGG, VMH, KEGG or MetaCyc, so a group may be only a fragment of its pathway.
Identifiers like mmi:MMAR_5311 are KEGG genes, often of other species, which seem to stand in for this genome's matching genes.

- Butyryl-CoA + FAD <=> Crotonyl-CoA + FADH2 in the cytosol. Butanoyl-CoA:oxygen 2-oxidoreductase (EC 1.3.3.6, 1.3.8.1, 1.3.99.-), encoded by mmi:MMAR_5311 or hru:Halru_1330 or myo:OEM_07800 or rpt:Rpal_1908 or rca:Rcas_1889 or eke:EK0264_09235 or rpe:RPE_3823 or mmal:CKJ54_10545 or dpc:A6048_00370 or bmb:BruAb1_1314 or fre:Franean1_4497 or mmi:MMAR_3982 or mkn:MKAN_09925 or rha:RHA1_ro10306 or hyn:F9K07_22795 or mshg:MSG_00141 or rin:ACS15_4403 or reh:H16_B0722 or tfr:BR63_10740 or mtuc:J113_21320 or psey:GU243_03785 or reh:H16_B0752 or mxe:MYXE_09170 or ptb:DER53_04220 or mhad:B586_16330 or rpa:RPA1710 or mfj:MFLOJ_54100 or mkn:MKAN_16700 or mkn:MKAN_15900 or btrm:SAMEA390648701313 or mit:OCO_49710 or rpc:RPC_2197 or mab:MAB_2081 or mkn:MKAN_22250 or mav:MAV_1091 or rpa:RPA4798 or mid:MIP_00543 or ctc:CTC_01387 or cdo:CDOO_09020 or mkn:MKAN_15015 or fal:FRAAL2621 or rpa:RPA1709 or psee:FRP1_20730 or cuh:BJN34_31060 or rpa:RPA1236 or tbh:Tbon_09115.
- H2O + Crotonyl-CoA <=> (S)-3-Hydroxybutyryl-CoA in the cytosol. Probable Enoyl-Coa Hydratase/Isomerase (EC 4.2.1.-, 4.2.1.17, 4.2.1.55), encoded by mshg:MSG_04537 or mmi:MMAR_0465 or mmal:CKJ54_07475 or mcz:BN45_51058 or sdf:ACG33_12435 or mav:MAV_3307 or mkn:MKAN_19490 or mfj:MFLOJ_41670 or mit:OCO_35170 or mtu:Rv0456c or mav:MAV_1283 or mit:OCO_09560 or mcht:MCHIJ_42380 or mfj:MFLOJ_07070 or mav:MAV_0967 or mpa:MAP_1486c or mkn:MKAN_09625 or mkn:MKAN_09930 or mnv:MNVI_45510 or mkn:MKAN_11570 or amq:AMETH_1832 or mkn:MKAN_10305 or mkn:MKAN_13465 or sat:SYN_01309 or fal:FRAAL4766 or dex:HWD60_13890 or dgi:Desgi_2715 or mcx:BN42_20374 or mfj:MFLOJ_05350 or mkn:MKAN_08175 or mmi:MMAR_1004 or mav:MAV_1028 or mfj:MFLOJ_41210 or mkn:MKAN_13990 or dih:G7047_23800 or mli:MULP_04610 or mtu:Rv3039c.
- NAD + (S)-3-Hydroxybutyryl-CoA <=> NADH + H+ + Acetoacetyl-CoA in the cytosol. Long-Chain-3-Hydroxyacyl-Coa Dehydrogenase (EC 1.1.1.211, 1.1.1.35), encoded by cbw:RR42_s3042 or mkn:MKAN_09625 or rsn:RSPO_c01795.
- 2 Acetyl-CoA <=> Acetoacetyl-CoA + CoA in the cytosol. Acetyl-Coa C-Acyltransferase, Putative / 3-Ketoacyl-Coa Thiolase, Putative (EC 2.3.1.9), encoded by mshg:MSG_00442 or mavi:RC58_16595 or aab:A4R43_07105 or mav:MAV_0604 or mnv:MNVI_07920 or mkn:MKAN_11775 or sjp:SJA_C1-02090 or mxe:MYXE_11530 or bhz:ACR54_02418 or ntp:CRH09_19100 or bpc:BPTD_2517 or fre:Franean1_3389 or axn:AX27061_0112 or mshg:MSG_04136 or mav:MAV_1198 or reh:H16_A2148 or barc:AOA65_0022 or asd:AS9A_0436 or mit:OCO_22970 or mshg:MSG_02639 or mmal:CKJ54_06920 or mkn:MKAN_06265.
- (S)-3-Hydroxybutyryl-CoA <=> (R)-3-Hydroxybutanoyl-CoA in the cytosol. (S)-3-Hydroxybutanoyl-CoA 3-epimerase (EC 5.1.2.3), encoded by mkn:MKAN_09625.
- FAD + H+ + Glutaryl-CoA <=> CO2 + Crotonyl-CoA + FADH2 in the cytosol. Glutaryl-CoA:(acceptor) 2,3-oxidoreductase (decarboxylating) (EC 1.3.99.7), encoded by mhad:B586_00360.
- (2E)-Dodecenoyl-CoA + FADH2 => Lauroyl-CoA + FAD in the cytosol. Lauroyl-CoA:(acceptor) 2,3-oxidoreductase (EC 1.3.3.6, 1.3.99.-, 1.3.99.13), encoded by mmi:MMAR_5311 or hru:Halru_1330 or myo:OEM_07800 or rpt:Rpal_1908 or rca:Rcas_1889 or eke:EK0264_09235 or rpe:RPE_3823 or mmal:CKJ54_10545 or dpc:A6048_00370 or fre:Franean1_4497 or mmi:MMAR_3982 or mkn:MKAN_09925 or rha:RHA1_ro10306 or hyn:F9K07_22795 or mshg:MSG_00141 or rin:ACS15_4403 or reh:H16_B0722 or mtuc:J113_21320 or psey:GU243_03785 or mxe:MYXE_09170 or mhad:B586_16330 or rpa:RPA1710 or mfj:MFLOJ_54100 or mkn:MKAN_16700 or mkn:MKAN_15900 or btrm:SAMEA390648701313 or mit:OCO_49710 or rpc:RPC_2197 or mab:MAB_2081 or mkn:MKAN_22250 or mav:MAV_1091 or rpa:RPA4798 or mid:MIP_00543 or cdo:CDOO_09020 or mkn:MKAN_15015 or fal:FRAAL2621 or rpa:RPA1709 or psee:FRP1_20730 or cuh:BJN34_31060 or rpa:RPA1236 or tbh:Tbon_09115.
- (2E)-Octenoyl-CoA + FADH2 => Octanoyl-CoA + FAD in the cytosol. Octanoyl-CoA:oxygen 2-oxidoreductase (EC 1.3.3.6, 1.3.99.-, 1.3.99.13), encoded by mmi:MMAR_5311 or hru:Halru_1330 or myo:OEM_07800 or rpt:Rpal_1908 or rca:Rcas_1889 or eke:EK0264_09235 or rpe:RPE_3823 or mmal:CKJ54_10545 or dpc:A6048_00370 or fre:Franean1_4497 or mmi:MMAR_3982 or mkn:MKAN_09925 or rha:RHA1_ro10306 or hyn:F9K07_22795 or mshg:MSG_00141 or rin:ACS15_4403 or reh:H16_B0722 or mtuc:J113_21320 or psey:GU243_03785 or mxe:MYXE_09170 or mhad:B586_16330 or rpa:RPA1710 or mfj:MFLOJ_54100 or mkn:MKAN_16700 or mkn:MKAN_15900 or btrm:SAMEA390648701313 or mit:OCO_49710 or rpc:RPC_2197 or mab:MAB_2081 or mkn:MKAN_22250 or mav:MAV_1091 or rpa:RPA4798 or mid:MIP_00543 or cdo:CDOO_09020 or mkn:MKAN_15015 or fal:FRAAL2621 or rpa:RPA1709 or psee:FRP1_20730 or cuh:BJN34_31060 or rpa:RPA1236 or tbh:Tbon_09115.
- (2E)-Decenoyl-CoA + FADH2 => Decanoyl-CoA + FAD in the cytosol. Decanoyl-CoA:(acceptor) 2,3-oxidoreductase (EC 1.3.3.6, 1.3.99.-, 1.3.99.13), encoded by mmi:MMAR_5311 or hru:Halru_1330 or myo:OEM_07800 or rpt:Rpal_1908 or rca:Rcas_1889 or eke:EK0264_09235 or rpe:RPE_3823 or mmal:CKJ54_10545 or dpc:A6048_00370 or fre:Franean1_4497 or mmi:MMAR_3982 or mkn:MKAN_09925 or rha:RHA1_ro10306 or hyn:F9K07_22795 or mshg:MSG_00141 or rin:ACS15_4403 or reh:H16_B0722 or mtuc:J113_21320 or psey:GU243_03785 or mxe:MYXE_09170 or mhad:B586_16330 or rpa:RPA1710 or mfj:MFLOJ_54100 or mkn:MKAN_16700 or mkn:MKAN_15900 or btrm:SAMEA390648701313 or mit:OCO_49710 or rpc:RPC_2197 or mab:MAB_2081 or mkn:MKAN_22250 or mav:MAV_1091 or rpa:RPA4798 or mid:MIP_00543 or cdo:CDOO_09020 or mkn:MKAN_15015 or fal:FRAAL2621 or rpa:RPA1709 or psee:FRP1_20730 or cuh:BJN34_31060 or rpa:RPA1236 or tbh:Tbon_09115.
- cis,cis-3,6-Dodecadienoyl-CoA <=> trans,cis-Lauro-2,6-dienoyl-CoA in the cytosol. cis,cis-3,6-Dodecadienoyl-CoA delta3-cis-delta2-trans-isomerase (EC 5.3.3.8), encoded by noz:DMB37_01555.
- 1-Alcohol + NAD <=> NADH + H+ + RCHO in the cytosol. primary_alcohol:NAD+ oxidoreductase (EC 1.1.1.1, 1.1.1.71), encoded by gpo:GPOL_c28920 or mlo:mlr1178 or pact:CA264_20025 or rpb:RPB_1148 or mmi:MMAR_2782 or mdx:BTO20_12475 or acac:EYQ97_13520 or rrz:CS378_05535 or mit:OCO_22960 or esi:Exig_1536 or lbj:LBJ_2359 or aau:AAur_1866 or mce:MCAN_01681 or mit:OCO_26870 or bts:Btus_1061 or mfj:MFLOJ_41770.
- RCHO + H2O + NAD <=> Fatty acid + NADH + 2 H+ in the cytosol. Aldehyde:NAD+ oxidoreductase (EC 1.2.1.3, 1.2.1.5), encoded by mft:XA26_02710 or mchi:AN480_05245 or mchi:AN480_20955 or cgd:CR3_4330 or mit:OCO_12500 or mid:MIP_07359 or mav:MAV_5147 or myo:OEM_06140 or mia:OCU_11780 or mkn:MKAN_05790 or sld:T261_0279.